Cardiolipin Biosynthesis CL(14:0/18:4(6Z,9Z,12Z,15Z)/20:3(11Z,14Z,17Z)/14:0) (PW203088)

Organism: Homo sapiens
Category: Metabolic

Description:
Cardiolipin (CL) is an important component of the inner mitochondrial membrane where it constitutes about 20% of the total lipid composition. It is essential for the optimal function of numerous enzymes that are involved in mitochondrial energy metabolism (Wikipedia). Cardiolipin biosynthesis occurs mainly in the mitochondria, but there also exists an alternative synthesis route for CDP-diacylglycerol that takes place in the endoplasmic reticulum. This second route may supplement this pathway. All membrane-localized enzymes are coloured dark green in the image. First, dihydroxyacetone phosphate (or glycerone phosphate) from glycolysis is used by the cytosolic enzyme glycerol-3-phosphate dehydrogenase [NAD(+)] to synthesize sn-glycerol 3-phosphate. Second, the mitochondrial outer membrane enzyme glycerol-3-phosphate acyltransferase esterifies an acyl-group to the sn-1 position of sn-glycerol 3-phosphate to form 1-acyl-sn-glycerol 3-phosphate (lysophosphatidic acid or LPA). Third, the enzyme 1-acyl-sn-glycerol-3-phosphate acyltransferase converts LPA into phosphatidic acid (PA or 1,2-diacyl-sn-glycerol 3-phosphate) by esterifying an acyl-group to the sn-2 position of the glycerol backbone. PA is then transferred to the inner mitochondrial membrane to continue cardiolipin synthesis. Fourth, magnesium-dependent phosphatidate cytidylyltransferase catalyzes the conversion of PA into CDP-diacylglycerol. Fifth, CDP-diacylglycerol--glycerol-3-phosphate 3-phosphatidyltransferase synthesizes phosphatidylglycerophosphate (PGP). Sixth, phosphatidylglycerophosphatase and protein-tyrosine phosphatase dephosphorylates PGP to form phosphatidylglycerol (PG). Last, cardiolipin synthase catalyzes the synthesis of cardiolipin by transferring a phosphatidyl group from a second CDP-diacylglycerol to PG. It requires a divalent metal cation cofactor.

Reactions among these elements:
1. Dihydroxyacetone phosphate + NADH => Glycerol 3-phosphate + NAD; catalyst: Glycerol-3-phosphate dehydrogenase [NAD(+)], cytoplasmic (GPD1)
2. Tetradecanoyl-CoA  + Glycerol 3-phosphate => Coenzyme A + LysoPA(14:0/0:0); catalyst: Glycerol-3-phosphate acyltransferase (GPAM), glycerol-3-phosphate acyltransferase
3. LysoPA(14:0/0:0) + Stearidonoyl-CoA => Coenzyme A + PA(14:0/18:4(6Z,9Z,12Z,15Z)); catalyst: 1-Acyl-sn-glycerol-3-phosphate acyltransferase epsilon

Proteins:
Glycerol-3-phosphate dehydrogenase [NAD(+)], cytoplasmic (GPD1, P21695); 1-Acyl-sn-glycerol-3-phosphate acyltransferase epsilon (AGPAT5, Q9NUQ2); Phosphatidate cytidylyltransferase 2 (CDS2, O95674); CDP-diacylglycerol--glycerol-3-phosphate 3-phosphatidyltransferase, mitochondrial (PGS1, Q32NB8); Phosphatidylglycerophosphatase and protein-tyrosine phosphatase 1 (PTPMT1, Q8WUK0); Cardiolipin synthase (CRLS1, Q9UJA2); Glycerol-3-phosphate acyltransferase

Genes in the diagram:
GPAM

Metabolites:
Coenzyme A; Cytidine monophosphate; Cytidine triphosphate; Dihydroxyacetone phosphate; Glycerol 3-phosphate; Hydrogen Ion; LysoPA(14:0/0:0); NAD; NADH; PA(14:0/18:4(6Z,9Z,12Z,15Z)); PG(16:0/16:0); Phosphate; Pyrophosphate; Stearidonoyl-CoA; Tetradecanoyl-CoA ; Water

References:
PMID 16678169, PMID 21173190, PMID 22409430, PMID 16460752